A KEGG organism pathway
Organism: Tolypothrix sp. PCC 7712 (Prokaryotes > Bacteria > Cyanobacteriota > Tolypothrix) (part 7 of 7)
Projected from a reference pathway through KEGG orthologs, so not all of it need apply to this organism.

Further reactions
- Glutathione <=> R-S-Glutathione. RX + Glutathione <=> Halide + R-S-Glutathione (R03522, EC 2.5.1.18). Catalysed by glutathione S-transferase: HGR01_02145, HGR01_10365, HGR01_12830, HGR01_15565, HGR01_16745, HGR01_21815, HGR01_21845, HGR01_22095, HGR01_39455.
- R-S-Glutathione <=> R-S-Cysteinylglycine. R-S-Glutathione + H2O <=> R-S-Cysteinylglycine + L-Glutamate (R03916, EC 2.3.2.2). Catalysed by gamma-glutamyltranspeptidase / glutathione hydrolase: ggt.
- R-S-Cysteinylglycine <=> S-Substituted L-cysteine. R-S-Cysteinylglycine + H2O <=> S-Substituted L-cysteine + Glycine (R04951, EC 3.4.11.1, 3.4.11.2). Catalysed by leucyl aminopeptidase: HGR01_06655; aminopeptidase N: HGR01_33495.
- Glutathione disulfide <=> Glutathione. 2 Glutathione + NADP+ <=> Glutathione disulfide + NADPH + H+ (R00115, EC 1.8.1.7). Catalysed by glutathione reductase (NADPH): gorA (HGR01_04640), gor (HGR01_08575).
- Glutathione disulfide <=> Glutathione. Hydrogen peroxide + 2 Glutathione <=> Glutathione disulfide + 2 H2O (R00274, EC 1.11.1.9). Catalysed by glutathione peroxidase: HGR01_20330.
- Glutathione disulfide <=> Glutathione. 2 Glutathione + ROOH <=> Glutathione disulfide + H2O + ROH (R12578, EC 1.11.1.27). Catalysed by glutathione-dependent peroxiredoxin: HGR01_20370.
- Nitroalkane <=> Nitrite. Ethylnitronate + Oxygen + Reduced FMN <=> Acetaldehyde + Nitrite + FMN + H2O (R00025, EC 1.13.12.16). Catalysed by nitronate monooxygenase: HGR01_31295.
- Peptide <=> L-Proline. Peptide + H2O <=> L-Proline + Peptide (R00135, EC 3.4.11.5). Catalysed by proline iminopeptidase: pip (HGR01_03695).
- 4-Hydroxy-2-oxoglutarate <=> Glyoxylate. 4-Hydroxy-2-oxoglutarate <=> Pyruvate + Glyoxylate (R00470, EC 4.1.3.42). Catalysed by 2-dehydro-3-deoxyphosphogluconate aldolase / (4S)-4-hydroxy-2-oxoglutarate aldolase: HGR01_18070.
- L-Asparagine <=> L-Aspartate. L-Asparagine + H2O <=> L-Aspartate + Ammonia (R00485, EC 3.5.1.1). Catalysed by L-asparaginase: HGR01_14390; L-asparaginase / beta-aspartyl-peptidase: HGR01_24920.
- L-Asparagine <=> L-Aspartate. ATP + L-Aspartate + L-Glutamine + H2O <=> AMP + Diphosphate + L-Asparagine + L-Glutamate (R00578, EC 6.3.5.4). Catalysed by asparagine synthase (glutamine-hydrolysing): asnB (HGR01_32780).
- ITP <=> IMP. ITP + H2O <=> IMP + Diphosphate (R00720, EC 3.6.1.66). Catalysed by XTP/dITP diphosphohydrolase: rdgB.
- ITP <=> IDP. ATP + IDP <=> ADP + ITP (R00722, EC 2.7.4.6). Catalysed by nucleoside-diphosphate kinase: ndk.
- Ethanol <=> Acetaldehyde. Ethanol + NAD+ <=> Acetaldehyde + NADH + H+ (R00754, EC 1.1.1.1). Catalysed by S-(hydroxymethyl)glutathione dehydrogenase / alcohol dehydrogenase: HGR01_35055; alcohol dehydrogenase, propanol-preferring: HGR01_19610.
- Sucrose 6'-phosphate <=> UDP-glucose. UDP-glucose + D-Fructose 6-phosphate <=> UDP + Sucrose 6'-phosphate (R00766, EC 2.4.1.14). Catalysed by sucrose-phosphate synthase: HGR01_10685.
- D-Sorbitol <=> D-Fructose. D-Sorbitol + NAD+ <=> D-Fructose + NADH + H+ (R00875, EC 1.1.1.14). Catalysed by L-iditol 2-dehydrogenase: HGR01_27970, HGR01_30610.
- Dolichyl phosphate D-mannose <=> GDP-mannose + Dolichyl phosphate. GDP-mannose + Dolichyl phosphate <=> GDP + Dolichyl phosphate D-mannose (R01009, EC 2.4.1.83). Catalysed by dolichol-phosphate mannosyltransferase: HGR01_07345, HGR01_09740.
- D-Ribose <=> D-Ribose 5-phosphate. ATP + D-Ribose <=> ADP + D-Ribose 5-phosphate (R01051, EC 2.7.1.15). Catalysed by ribokinase: rbsK (HGR01_11915).
- ADP-ribose <=> D-Ribose 5-phosphate. ADP-ribose + H2O <=> AMP + D-Ribose 5-phosphate (R01054, EC 3.6.1.13, 3.6.1.-). Catalysed by ADP-ribose diphosphatase: HGR01_02495, HGR01_06550, HGR01_22175.
- O-Acetyl-L-homoserine <=> L-Homocysteine. O-Acetyl-L-homoserine + Hydrogen sulfide <=> L-Homocysteine + Acetate (R01287, EC 2.5.1.49). Catalysed by O-acetylhomoserine (thiol)-lyase: HGR01_28080.
- Acyl-[acyl-carrier protein] <=> trans-2,3-Dehydroacyl-[acyl-carrier protein]. Acyl-[acyl-carrier protein] + NADP+ <=> trans-2,3-Dehydroacyl-[acyl-carrier protein] + NADPH + H+ (R01404, EC 1.3.1.10, 1.3.1.104). Catalysed by enoyl-[acyl-carrier protein] reductase I: fabI; enoyl-[acyl-carrier protein] reductase III: HGR01_23530.
- 5-Methylcytosine <=> Thymine. 5-Methylcytosine + H2O <=> Thymine + Ammonia (R01411, EC 3.5.4.1). Catalysed by cytosine/creatinine deaminase: HGR01_11900.
- Cob(I)alamin <=> Cobamide coenzyme. ATP + Cob(I)alamin <=> Triphosphate + Cobamide coenzyme (R01492, EC 2.5.1.17). Catalysed by cob(I)alamin adenosyltransferase: HGR01_08890; cob(I)alamin adenosyltransferase: HGR01_13085, cobO.
- Deoxycytidine <=> dCMP. dCMP + H2O <=> Deoxycytidine + Orthophosphate (R01664, EC 3.1.3.5). Catalysed by 5'/3'-nucleotidase: surE.
- Pyridoxal <=> Pyridoxine. Pyridoxine + NADP+ <=> Pyridoxal + NADPH + H+ (R01708, EC 1.1.1.65). Catalysed by pyridoxine 4-dehydrogenase: HGR01_32930.
- Pyridoxal <=> Pyridoxamine. Pyridoxamine + H2O + Oxygen <=> Pyridoxal + Ammonia + Hydrogen peroxide (R01710, EC 1.4.3.5). Catalysed by pyridoxamine 5'-phosphate oxidase: pdxH, HGR01_34075.
- Pyridoxal <=> Pyridoxine. Pyridoxine + Oxygen <=> Pyridoxal + Hydrogen peroxide (R01711, EC 1.4.3.5). Catalysed by pyridoxamine 5'-phosphate oxidase: pdxH, HGR01_34075.
- (R)-S-Lactoylglutathione <=> (R)-Lactate. (R)-S-Lactoylglutathione + H2O <=> Glutathione + (R)-Lactate (R01736, EC 3.1.2.6). Catalysed by hydroxyacylglutathione hydrolase: gloB (HGR01_27375).
- O-Acetyl-L-homoserine <=> L-Homoserine. Acetyl-CoA + L-Homoserine <=> CoA + O-Acetyl-L-homoserine (R01776, EC 2.3.1.31). Catalysed by homoserine O-acetyltransferase/O-succinyltransferase: metX.
- O-Acetyl-L-homoserine <=> L-Homocysteine. O-Acetyl-L-homoserine + Thiosulfate + Thioredoxin + H+ <=> L-Homocysteine + Sulfite + Thioredoxin disulfide + Acetate (R02026). Catalysed by O-acetylhomoserine (thiol)-lyase: HGR01_28080.
- Imidazole-4-acetaldehyde <=> Imidazole-4-acetate. Imidazole-4-acetaldehyde + NAD+ + H2O <=> Imidazole-4-acetate + NADH + H+ (R04065, EC 1.2.1.3). Catalysed by aldehyde dehydrogenase (NAD+): HGR01_27170.
- Nicotinamide-beta-riboside <=> Nicotinamide D-ribonucleotide. Nicotinamide D-ribonucleotide + H2O <=> Nicotinamide-beta-riboside + Orthophosphate (R02323, EC 3.1.3.5). Catalysed by 5'/3'-nucleotidase: surE.
- Nicotinamide D-ribonucleotide <=> NAD+. ATP + Nicotinamide D-ribonucleotide <=> Diphosphate + NAD+ (R00137, EC 2.7.7.18). Catalysed by nicotinate-nucleotide adenylyltransferase: nadD, HGR01_26860.
- Bilirubin <=> Biliverdin. Bilirubin + NAD+ <=> Biliverdin + NADH + H+ (R02391, EC 1.3.1.24). Catalysed by biliverdin reductase: HGR01_23690.
- Bilirubin <=> Biliverdin. Bilirubin + NADP+ <=> Biliverdin + NADPH + H+ (R02393, EC 1.3.1.24). Catalysed by biliverdin reductase: HGR01_23690.
- Deoxyuridine <=> dUMP. dUMP + H2O <=> Deoxyuridine + Orthophosphate (R02102, EC 3.1.3.5). Catalysed by 5'/3'-nucleotidase: surE.
- Deoxyuridine <=> Uracil. Deoxyuridine + Orthophosphate <=> Uracil + 2-Deoxy-D-ribose 1-phosphate (R02484, EC 2.4.2.3). Catalysed by uridine phosphorylase: HGR01_19870.
- (R)-S-Lactoylglutathione <=> Methylglyoxal. (R)-S-Lactoylglutathione <=> Glutathione + Methylglyoxal (R02530, EC 4.4.1.5). Catalysed by lactoylglutathione lyase: gloA (HGR01_04170).
- beta-D-Fructose 6-phosphate <=> alpha-D-Glucose 6-phosphate. alpha-D-Glucose 6-phosphate <=> beta-D-Fructose 6-phosphate (R02740, EC 5.3.1.9). Catalysed by glucose-6-phosphate isomerase: HGR01_34150.
- 2-Deoxy-D-ribose 5-phosphate <=> D-Glyceraldehyde 3-phosphate. 2-Deoxy-D-ribose 5-phosphate <=> D-Glyceraldehyde 3-phosphate + Acetaldehyde (R01066, EC 4.1.2.4). Catalysed by deoxyribose-phosphate aldolase: deoC (HGR01_14370).
- 2-Deoxy-D-ribose 5-phosphate <=> Deoxyribose. 2-Deoxy-D-ribose 5-phosphate + ADP <=> Deoxyribose + ATP (R02750, EC 2.7.1.15). Catalysed by ribokinase: rbsK.
- 3-Oxoacyl-[acyl-carrier protein] <=> (3R)-3-Hydroxyacyl-[acyl-carrier protein]. (3R)-3-Hydroxyacyl-[acyl-carrier protein] + NADP+ <=> 3-Oxoacyl-[acyl-carrier protein] + NADPH + H+ (R02767, EC 1.1.1.100). Catalysed by 3-oxoacyl-[acyl-carrier protein] reductase: HGR01_02850, HGR01_09470, fabG.
- (3R)-3-Hydroxyacyl-[acyl-carrier protein] <=> trans-2,3-Dehydroacyl-[acyl-carrier protein]. (3R)-3-Hydroxyacyl-[acyl-carrier protein] <=> trans-2,3-Dehydroacyl-[acyl-carrier protein] + H2O (R10208, EC 4.2.1.59). Catalysed by 3-hydroxyacyl-[acyl-carrier-protein] dehydratase: fabZ.
- UDP-N-acetylmuramoyl-L-alanine <=> UDP-N-acetylmuramoyl-L-alanyl-D-glutamate. ATP + UDP-N-acetylmuramoyl-L-alanine + D-Glutamate <=> ADP + Orthophosphate + UDP-N-acetylmuramoyl-L-alanyl-D-glutamate (R02783, EC 6.3.2.9). Catalysed by UDP-N-acetylmuramoylalanine--D-glutamate ligase: HGR01_28095.
- UDP-N-acetylmuramoyl-L-alanyl-gamma-D-glutamyl-L-lysine <=> UDPMurNAc(oyl-L-Ala-D-gamma-Glu-L-Lys-D-Ala-D-Ala). ATP + UDP-N-acetylmuramoyl-L-alanyl-gamma-D-glutamyl-L-lysine + D-Alanyl-D-alanine <=> ADP + Orthophosphate + UDPMurNAc(oyl-L-Ala-D-gamma-Glu-L-Lys-D-Ala-D-Ala) (R04573, EC 6.3.2.10). Catalysed by UDP-N-acetylmuramoyl-tripeptide--D-alanyl-D-alanine ligase: HGR01_17520.
- UDPMurNAc(oyl-L-Ala-D-gamma-Glu-L-Lys-D-Ala-D-Ala) <=> MurAc(oyl-L-Ala-D-gamma-Glu-L-Lys-D-Ala-D-Ala)-diphospho-undecaprenol. UDPMurNAc(oyl-L-Ala-D-gamma-Glu-L-Lys-D-Ala-D-Ala) + di-trans,poly-cis-Undecaprenyl phosphate <=> UMP + MurAc(oyl-L-Ala-D-gamma-Glu-L-Lys-D-Ala-D-Ala)-diphospho-undecaprenol (R05629, EC 2.7.8.13). Catalysed by phospho-N-acetylmuramoyl-pentapeptide-transferase: HGR01_33980.
- MurAc(oyl-L-Ala-D-gamma-Glu-L-Lys-D-Ala-D-Ala)-diphospho-undecaprenol <=> Undecaprenyl-diphospho-N-acetylmuramoyl-(N-acetylglucosamine)-L-alanyl-gamma-D-glutamyl-L-lysyl-D-alanyl-D-alanine. MurAc(oyl-L-Ala-D-gamma-Glu-L-Lys-D-Ala-D-Ala)-diphospho-undecaprenol + UDP-N-acetyl-alpha-D-glucosamine <=> Undecaprenyl-diphospho-N-acetylmuramoyl-(N-acetylglucosamine)-L-alanyl-gamma-D-glutamyl-L-lysyl-D-alanyl-D-alanine + UDP (R05662, EC 2.4.1.227). Catalysed by UDP-N-acetylglucosamine--N-acetylmuramyl-(pentapeptide) pyrophosphoryl-undecaprenol N-acetylglucosamine transferase: murG.
- Undecaprenyl-diphospho-N-acetylmuramoyl-(N-acetylglucosamine)-L-alanyl-gamma-D-glutamyl-L-lysyl-D-alanyl-D-alanine <=> Undecaprenyl-diphospho-N-acetylmuramoyl-(N-acetylglucosamine)-L-alanyl-D-isoglutaminyl-L-lysyl-D-alanyl-D-alanine. ATP + Undecaprenyl-diphospho-N-acetylmuramoyl-(N-acetylglucosamine)-L-alanyl-gamma-D-glutamyl-L-lysyl-D-alanyl-D-alanine + Ammonia <=> ADP + Orthophosphate + Undecaprenyl-diphospho-N-acetylmuramoyl-(N-acetylglucosamine)-L-alanyl-D-isoglutaminyl-L-lysyl-D-alanyl-D-alanine (R05030, EC 6.3.5.13). Catalysed by lipid II isoglutaminyl synthase (glutamine-hydrolysing): HGR01_35365; lipid II isoglutaminyl synthase (glutamine-hydrolysing): HGR01_35360.
- XTP <=> Xanthosine 5'-phosphate. XTP + H2O <=> Xanthosine 5'-phosphate + Diphosphate (R02720, EC 3.6.1.66). Catalysed by XTP/dITP diphosphohydrolase: rdgB.
- Pantetheine <=> Pantetheine 4'-phosphate. ATP + Pantetheine <=> ADP + Pantetheine 4'-phosphate (R02971, EC 2.7.1.33). Catalysed by type III pantothenate kinase: HGR01_31125.
- N-Formyl-L-aspartate <=> L-Aspartate. N-Formyl-L-aspartate + H2O <=> Formate + L-Aspartate (R00526, EC 3.5.1.15). Catalysed by aspartoacylase: HGR01_17800.
- UDP-N-acetylmuramoyl-L-alanine <=> UDP-N-acetylmuramate. ATP + UDP-N-acetylmuramate + L-Alanine <=> ADP + Orthophosphate + UDP-N-acetylmuramoyl-L-alanine (R03193, EC 6.3.2.8). Catalysed by UDP-N-acetylmuramate--alanine ligase: HGR01_25950.
- 4-Trimethylammoniobutanal <=> 4-Trimethylammoniobutanoate. 4-Trimethylammoniobutanal + NAD+ + H2O <=> 4-Trimethylammoniobutanoate + NADH + H+ (R03283, EC 1.2.1.3). Catalysed by aldehyde dehydrogenase (NAD+): HGR01_27170.
- 3'-AMP <=> Adenosine. 3'-AMP + H2O <=> Adenosine + Orthophosphate (R01562, EC 3.1.3.6). Catalysed by 5'/3'-nucleotidase: surE.
- 3'-UMP <=> Uridine. 3'-UMP + H2O <=> Uridine + Orthophosphate (R01877, EC 3.1.3.6). Catalysed by 5'/3'-nucleotidase: surE.
- Cyanate <=> Carbamate. Cyanate + H+ + HCO3- <=> CO2 + Carbamate (R03546, EC 4.2.1.104). Catalysed by cyanate lyase: cynS (HGR01_16545).
- Carbamate <=> Carbamoyl phosphate. ATP + Carbamate <=> ADP + Carbamoyl phosphate (R01395, EC 6.3.5.5). Catalysed by carbamoyl-phosphate synthase large subunit: carB; carbamoyl-phosphate synthase small subunit: carA.
- L-Selenocysteine <=> L-Alanine + Hydrogen selenide. L-Selenocysteine + Reduced acceptor <=> Hydrogen selenide + L-Alanine + Acceptor (R03599, EC 4.4.1.16). Catalysed by cysteine desulfurase / selenocysteine lyase: HGR01_14980.
- Aminoacetone <=> Methylglyoxal. Aminoacetone + H2O + Oxygen <=> Methylglyoxal + Ammonia + Hydrogen peroxide (R02529, EC 1.4.3.21). Catalysed by primary-amine oxidase: HGR01_03725.
- Glutaminyl-tRNA <=> L-Glutamyl-tRNA(Gln). Glutaminyl-tRNA + L-Glutamate + Orthophosphate + ADP <=> L-Glutamyl-tRNA(Gln) + L-Glutamine + ATP + H2O (R03905, EC 6.3.5.7). Catalysed by aspartyl-tRNA(Asn)/glutamyl-tRNA(Gln) amidotransferase subunit A: gatA (HGR01_04890); aspartyl-tRNA(Asn)/glutamyl-tRNA(Gln) amidotransferase subunit B: gatB (HGR01_06060); aspartyl-tRNA(Asn)/glutamyl-tRNA(Gln) amidotransferase subunit C: gatC (HGR01_15550).
- 3'-CMP <=> Cytidine. 3'-CMP + H2O <=> Cytidine + Orthophosphate (R02370, EC 3.1.3.6). Catalysed by 5'/3'-nucleotidase: surE.
- 2-Aminoethylphosphonate <=> Phosphonoacetaldehyde. 2-Aminoethylphosphonate + Pyruvate <=> Phosphonoacetaldehyde + L-Alanine (R04152, EC 2.6.1.37). Catalysed by 2-aminoethylphosphonate-pyruvate transaminase: HGR01_06935.
- 5-Hydroxyindoleacetaldehyde <=> 5-Hydroxyindoleacetate. 5-Hydroxyindoleacetaldehyde + NAD+ + H2O <=> 5-Hydroxyindoleacetate + H+ + NADH (R04903, EC 1.2.1.3). Catalysed by aldehyde dehydrogenase (NAD+): HGR01_27170.
- 5-Hydroxykynurenamine <=> 5-Hydroxykynurenine. 5-Hydroxykynurenamine + CO2 <=> 5-Hydroxykynurenine (R04909, EC 4.1.1.28). Catalysed by aromatic-L-amino-acid/L-tryptophan decarboxylase: HGR01_03180.
- Selenohomocysteine <=> L-Selenomethionine. Selenohomocysteine + 5-Methyltetrahydropteroyltri-L-glutamate <=> L-Selenomethionine + Tetrahydropteroyltri-L-glutamate (R09365, EC 2.1.1.13). Catalysed by 5-methyltetrahydrofolate--homocysteine methyltransferase: metH.
- L-Selenomethionine <=> Selenomethionyl-tRNA(Met). ATP + L-Selenomethionine + tRNA(Met) <=> AMP + Diphosphate + Selenomethionyl-tRNA(Met) (R04773, EC 6.1.1.10). Catalysed by methionyl-tRNA synthetase: HGR01_06625.
- Guanosine 3'-phosphate <=> Guanosine. Guanosine 3'-phosphate + H2O <=> Guanosine + Orthophosphate (R02148, EC 3.1.3.6). Catalysed by 5'/3'-nucleotidase: surE.
- trans-3-Chloroacrylic acid <=> trans-3-Chloroallyl aldehyde. trans-3-Chloroallyl aldehyde + H2O <=> trans-3-Chloroacrylic acid + 2 H+ (R05237, EC 1.2.1.3). Catalysed by aldehyde dehydrogenase (NAD+): HGR01_27170.
- trans-3-Chloroallyl aldehyde <=> trans-3-Chloro-2-propene-1-ol. trans-3-Chloro-2-propene-1-ol + NAD+ <=> trans-3-Chloroallyl aldehyde + NADH + H+ (R05233, EC 1.1.1.1). Catalysed by S-(hydroxymethyl)glutathione dehydrogenase / alcohol dehydrogenase: HGR01_35055; alcohol dehydrogenase, propanol-preferring: HGR01_19610.
- cis-3-Chloroacrylic acid <=> cis-3-Chloroallyl aldehyde. cis-3-Chloroallyl aldehyde + H2O <=> cis-3-Chloroacrylic acid + 2 H+ (R05238, EC 1.2.1.3). Catalysed by aldehyde dehydrogenase (NAD+): HGR01_27170.
- cis-3-Chloroallyl aldehyde <=> cis-3-Chloro-2-propene-1-ol. cis-3-Chloro-2-propene-1-ol + NAD+ <=> cis-3-Chloroallyl aldehyde + NADH + H+ (R05234, EC 1.1.1.1). Catalysed by S-(hydroxymethyl)glutathione dehydrogenase / alcohol dehydrogenase: HGR01_35055; alcohol dehydrogenase, propanol-preferring: HGR01_19610.
- Chloroacetic acid <=> Chloroacetaldehyde. Chloroacetaldehyde + NAD+ + H2O <=> Chloroacetic acid + NADH + H+ (R05286, EC 1.2.1.3). Catalysed by aldehyde dehydrogenase (NAD+): HGR01_27170.
- Chloroacetic acid <=> Glycolate. Chloroacetic acid + H2O <=> Glycolate + Hydrochloric acid (R05287, EC 3.8.1.2). Catalysed by 2-haloacid dehalogenase: HGR01_06295.
- cis-2-Chloro-4-carboxymethylenebut-2-en-1,4-olide <=> 2-Chloromaleylacetate. cis-2-Chloro-4-carboxymethylenebut-2-en-1,4-olide + H2O <=> 2-Chloromaleylacetate (R05511, EC 3.1.1.45). Catalysed by carboxymethylenebutenolidase: HGR01_00840, HGR01_10635, HGR01_26495, HGR01_27070, HGR01_29435.
- Cobalt-precorrin 3 <=> Cobalt-precorrin 4. Cobalt-precorrin 3 + S-Adenosyl-L-methionine <=> Cobalt-precorrin 4 + S-Adenosyl-L-homocysteine (R05809, EC 2.1.1.131). Catalysed by cobalt-precorrin 5A hydrolase / cobalt-factor III methyltransferase / precorrin-3B C17-methyltransferase: cobJ.
- L-Allothreonine <=> Glycine. L-Allothreonine <=> Glycine + Acetaldehyde (R06171, EC 4.1.2.48). Catalysed by threonine aldolase: HGR01_32140.
- 15(S)-HPETE <=> Arachidonate. Arachidonate + Oxygen <=> 15(S)-HPETE (R01593, EC 1.13.11.33). Catalysed by arachidonate 15-lipoxygenase: HGR01_28675.
- (6Z,9Z,12Z)-Octadecatrienoic acid <=> Linoleate. Linoleate + 2 Reduced ferredoxin + Oxygen + 2 H+ <=> (6Z,9Z,12Z)-Octadecatrienoic acid + 2 Oxidized ferredoxin + 2 H2O (R07063, EC 1.14.19.46). Catalysed by sn-1 linoleoyl-lipid 6-desaturase: HGR01_02630.
- (R)-Lipoate <=> Lipoyl-AMP. ATP + (R)-Lipoate <=> Diphosphate + Lipoyl-AMP (R07770, EC 6.3.1.20). Catalysed by lipoate---protein ligase: HGR01_14620.
- 4-Fluoromuconolactone <=> 2-Maleylacetate. 4-Fluoromuconolactone + H2O <=> 2-Maleylacetate + Hydrofluoric acid (R08121, EC 3.1.1.45). Catalysed by carboxymethylenebutenolidase: HGR01_00840, HGR01_10635, HGR01_26495, HGR01_27070, HGR01_29435.
- Chlorophyll b <=> Chlorophyllide b. Chlorophyllide b + Phytyl diphosphate <=> Chlorophyll b + Diphosphate (R09067, EC 2.5.1.62). Catalysed by chlorophyll/bacteriochlorophyll a synthase: chlG.
- L-Allothreonine <=> L-2-Amino-3-oxobutanoic acid. L-Allothreonine + NADP+ <=> L-2-Amino-3-oxobutanoic acid + NADPH + H+ (R10851, EC 1.1.1.381). Catalysed by 3-hydroxy acid dehydrogenase / malonic semialdehyde reductase: HGR01_12325.
- gamma-L-Glutamyl-L-2-aminobutyrate <=> Ophthalmate. ATP + gamma-L-Glutamyl-L-2-aminobutyrate + Glycine <=> ADP + Orthophosphate + Ophthalmate (R10994, EC 6.3.2.3). Catalysed by glutathione synthase: gshB.
- (R)-Lipoate <=> Enzyme N6-(lipoyl)lysine. ATP + (R)-Lipoate + [Lipoyl-carrier protein]-L-lysine <=> Protein N6-(lipoyl)lysine + AMP + Diphosphate (R11143, EC 6.3.1.20). Catalysed by lipoate---protein ligase: HGR01_14620.
- Acyl-[acyl-carrier protein] <=> Acyl phosphate. Acyl-[acyl-carrier protein] + Orthophosphate <=> Acyl phosphate + Acyl-carrier protein (R12240, EC 2.3.1.274). Catalysed by phosphate acyltransferase: plsX (HGR01_06660).
- (R)-Lipoate <=> Lipoylprotein. ATP + (R)-Lipoate + Glycine cleavage system H <=> Lipoylprotein + AMP + Diphosphate (R12433, EC 6.3.1.20). Catalysed by lipoate---protein ligase: HGR01_14620.
- Dihydrolipoate <=> Dihydrolipoyl-AMP. ATP + Dihydrolipoate <=> Dihydrolipoyl-AMP + Diphosphate (R12434). Catalysed by lipoate---protein ligase: HGR01_14620.
- Acyl-[acyl-carrier protein] + Malonyl-[acyl-carrier protein] <=> 3-Oxoacyl-[acyl-carrier protein] + CO2 + Acyl-carrier protein (R02768, EC 2.3.1.179). Catalysed by 3-oxoacyl-[acyl-carrier-protein] synthase II: HGR01_07270, fabF.
- Magnesium protoporphyrin monomethyl ester + S-Adenosyl-L-methionine + H2O <=> 13(1)-Hydroxy-magnesium-protoporphyrin IX 13-monomethyl ester + 5'-Deoxyadenosine + L-Methionine (R06268, EC 1.21.98.3). Catalysed by anaerobic magnesium-protoporphyrin IX monomethyl ester cyclase: bchE (HGR01_03980).
- 13(1)-Hydroxy-magnesium-protoporphyrin IX 13-monomethyl ester + S-Adenosyl-L-methionine <=> 13(1)-Oxo-magnesium-protoporphyrin IX 13-monomethyl ester + 5'-Deoxyadenosine + L-Methionine (R06269, EC 1.21.98.3). Catalysed by anaerobic magnesium-protoporphyrin IX monomethyl ester cyclase: bchE.
- 13(1)-Oxo-magnesium-protoporphyrin IX 13-monomethyl ester + S-Adenosyl-L-methionine <=> Divinylprotochlorophyllide + 5'-Deoxyadenosine + L-Methionine (R06270, EC 1.21.98.3). Catalysed by anaerobic magnesium-protoporphyrin IX monomethyl ester cyclase: bchE.

Other genes on the map
- HGR01_05580: Allophycocyanin subunit alpha 2 [K02092]
- HGR01_13680: Allophycocyanin subunit alpha 1 [K02092]
- apcB (HGR01_13675): (GenBank) allophycocyanin subunit beta [K02093]
- HGR01_13670: phycobilisome linker polypeptide [K02094]
- HGR01_30165: allophycocyanin alpha-B chain [K02095]
- HGR01_13685: phycobilisome rod-core linker polypeptide [K02096]
- apcB (HGR01_20765): (GenBank) allophycocyanin subunit beta [K02097]
- HGR01_13715: F0F1 ATP synthase subunit B' [K02109]
- atpE (HGR01_13710): (GenBank) ATP synthase F0 subunit [K02110]
- atpA (HGR01_13730): (GenBank) F0F1 ATP synthase subunit alpha [K02111; EC 7.1.2.2, 7.2.2.1]
- atpD (HGR01_03190): (GenBank) F0F1 ATP synthase subunit beta [K02112; EC 7.1.2.2, 7.2.2.1]
- HGR01_13725: F0F1 ATP synthase subunit delta [K02113]
- HGR01_03185: F0F1 ATP synthase subunit epsilon [K02114]
- HGR01_13735: F0F1 ATP synthase subunit gamma [K02115]
- ctaD (HGR01_13130): (GenBank) cytochrome c oxidase subunit I [K02274; EC 7.1.1.9]
- ctaD (HGR01_18980): (GenBank) cytochrome c oxidase subunit I [K02274; EC 7.1.1.9]
- ctaD (HGR01_22430): (GenBank) cytochrome c oxidase subunit I [K02274; EC 7.1.1.9]
- ctaD (HGR01_22700): (GenBank) cytochrome c oxidase subunit I [K02274; EC 7.1.1.9]
- ctaD (HGR01_29335): (GenBank) cytochrome c oxidase subunit I [K02274; EC 7.1.1.9]
- HGR01_00435: cytochrome c oxidase subunit II [K02275; EC 7.1.1.9]
- coxB (HGR01_13125): (GenBank) cytochrome c oxidase subunit II [K02275; EC 7.1.1.9]
- HGR01_18975: cytochrome c oxidase subunit II [K02275; EC 7.1.1.9]
- HGR01_22425: cytochrome c oxidase subunit II [K02275; EC 7.1.1.9]
- HGR01_22705: cytochrome c oxidase subunit II [K02275; EC 7.1.1.9]
- HGR01_29340: cytochrome c oxidase subunit II [K02275; EC 7.1.1.9]
- HGR01_00675: heme-copper oxidase subunit III [K02276; EC 7.1.1.9]
- HGR01_13135: heme-copper oxidase subunit III [K02276; EC 7.1.1.9]
- HGR01_18985: heme-copper oxidase subunit III [K02276; EC 7.1.1.9]
- HGR01_22435: heme-copper oxidase subunit III [K02276; EC 7.1.1.9]
- HGR01_22695: heme-copper oxidase subunit III [K02276; EC 7.1.1.9]
- HGR01_29330: heme-copper oxidase subunit III [K02276; EC 7.1.1.9]
- cpcA (HGR01_05905): (GenBank) phycocyanin subunit alpha [K02284]
- cpcA (HGR01_13600): (GenBank) phycocyanin subunit alpha [K02284]
- cpcA (HGR01_13630): (GenBank) phycocyanin subunit alpha [K02284]
- HGR01_05910: phycocyanin subunit beta [K02285]
- HGR01_13605: phycocyanin subunit beta [K02285]
- HGR01_13635: phycocyanin subunit beta [K02285]
- HGR01_05895: phycobilisome linker polypeptide [K02286]
- HGR01_05900: phycobilisome linker polypeptide [K02286]
- HGR01_13620: phycobilisome linker polypeptide [K02286]
- HGR01_13625: phycobilisome linker polypeptide [K02286]
- HGR01_05890: phycobilisome linker polypeptide [K02287]
- HGR01_10175: hypothetical protein [K02287]
- HGR01_11230: phycobilisome linker polypeptide [K02287]
- HGR01_13615: phycobilisome linker polypeptide [K02287]
- HGR01_13595: HEAT repeat domain-containing protein [K02288; EC 4.4.1.32]
- HGR01_13590: HEAT repeat domain-containing protein [K02289; EC 4.4.1.32]
- HGR01_03560: phycobilisome rod-core linker polypeptide [K02290]
- HGR01_11235: phycobilisome rod-core linker polypeptide [K02290]
- HGR01_14770: glucosamine-6-phosphate deaminase [K02564; EC 3.5.99.6]
- HGR01_22805: apocytochrome f [K02634]
- HGR01_17580: cytochrome b6 [K02635]
- petD (HGR01_17575): (GenBank) cytochrome b6-f complex subunit IV [K02637]
- HGR01_02685: plastocyanin [K02638]
- HGR01_12540: 2Fe-2S iron-sulfur cluster binding domain-containing protein [K02639]
- HGR01_20530: 2Fe-2S iron-sulfur cluster binding domain-containing protein [K02639]
- HGR01_23685: 2Fe-2S iron-sulfur cluster binding domain-containing protein [K02639]
- HGR01_26725: 2Fe-2S iron-sulfur cluster binding domain-containing protein [K02639]
- HGR01_32960: 2Fe-2S iron-sulfur cluster binding domain-containing protein [K02639]
- petG (HGR01_14945): (GenBank) cytochrome b6-f complex subunit PetG [K02640]
- HGR01_01510: ferredoxin-NADP reductase [K02641; EC 1.18.1.2]
- petL (HGR01_33545): (GenBank) cytochrome b6-f complex subunit PetL [K02642]
- petM (HGR01_33070): (GenBank) cytochrome b6-f complex subunit PetM [K02643]
- HGR01_34980: photosystem I reaction center subunit II [K02692]
- HGR01_33995: photosystem I reaction center subunit IV [K02693]
- HGR01_31720: Photosystem I reaction center subunit III [K02694]
- HGR01_09865: photosystem I reaction center subunit VIII [K02696]
- HGR01_12350: PsaJ protein [K02697]
- HGR01_31715: photosystem I reaction center subunit IX [K02697]
- psaK (HGR01_07710): (GenBank) photosystem I reaction center subunit PsaK [K02698]
- psaK (HGR01_35460): (GenBank) photosystem I reaction center subunit PsaK [K02698]
- HGR01_31710: photosystem I reaction center protein subunit XI [K02699]
- HGR01_07545: photosystem I reaction center subunit XII [K02700]
- HGR01_02780: photosystem I protein PsaX [K02702]
- psbB (HGR01_26945): (GenBank) photosystem II chlorophyll-binding protein CP47 [K02704]
- psbC (HGR01_07245): (GenBank) photosystem II reaction center protein CP43 [K02705]
- psbE (HGR01_09845): (GenBank) cytochrome b559 subunit alpha [K02707]
- HGR01_09850: cytochrome b559 subunit beta [K02708]
- psbH (HGR01_15240): (GenBank) photosystem II reaction center protein PsbH [K02709]
- HGR01_03630: photosystem II reaction center protein I [K02710]
- HGR01_09860: photosystem II reaction center protein J [K02711]
- HGR01_12255: photosystem II reaction center protein K [K02712]
- HGR01_09855: photosystem II reaction center protein L [K02713]
- HGR01_12245: photosystem II reaction center protein M [K02714]
- HGR01_09895: photosystem II manganese-stabilizing polypeptide [K02716]
- HGR01_11195: photosystem II reaction center PsbP family protein [K02717]
- HGR01_26950: photosystem II reaction center protein T [K02718]
- psbU (HGR01_35445): (GenBank) photosystem II complex extrinsic protein PsbU [K02719]
- psbV2 (HGR01_02690): (GenBank) photosystem II cytochrome PsbV2 [K02720]
- HGR01_02695: cytochrome c-550 [K02720]
- HGR01_15050: photosystem II reaction center X protein [K02722]
- HGR01_02095: photosystem II protein Y [K02723]
- psbZ (HGR01_02655): (GenBank) photosystem II reaction center protein PsbZ [K02724]
- HGR01_00560: penicillin-binding protein 2 [K03587; EC 3.4.16.4]
- HGR01_35590: penicillin-binding protein 2 [K03587; EC 3.4.16.4]
- petN (HGR01_35400): (GenBank) cytochrome b6-f complex subunit PetN [K03689]
- HGR01_11850: NAD(P)/FAD-dependent oxidoreductase [K03885; EC 1.6.5.9]
- HGR01_11885: NAD(P)/FAD-dependent oxidoreductase [K03885; EC 1.6.5.9]
- HGR01_02485: penicillin-binding protein 1A [K05366; EC 2.4.99.28, 3.4.16.4]
- HGR01_12750: penicillin-binding protein [K05366; EC 2.4.99.28, 3.4.16.4]
- pbpC (HGR01_10195): (GenBank) penicillin-binding protein 1C [K05367; EC 2.4.99.28]
- cpeA (HGR01_23390): (GenBank) C-phycoerythrin subunit alpha [K05376]
- cpeB (HGR01_23395): (GenBank) C-phycoerythrin subunit beta [K05377]
- HGR01_23255: phycobilisome linker polypeptide [K05378]
- HGR01_23260: phycobilisome rod-core linker polypeptide [K05379]
- HGR01_23265: phycobilisome rod-core linker polypeptide [K05380]
- HGR01_23280: CpeR family transcriptional regulator [K05381]
- HGR01_23270: phycobiliprotein lyase [K05382]
- HGR01_23275: phycoerythrobilin lyase CpeT [K05383]
- HGR01_21325: HEAT repeat domain-containing protein [K05384]
- HGR01_23385: HEAT repeat domain-containing protein [K05385]
- HGR01_23380: HEAT repeat domain-containing protein [K05386]
- mrdA (HGR01_14465): (GenBank) penicillin-binding protein 2 [K05515; EC 3.4.16.4]
- mrdA (HGR01_14470): (GenBank) penicillin-binding protein 2 [K05515; EC 3.4.16.4]
- dacB (HGR01_03550): (GenBank) D-alanyl-D-alanine carboxypeptidase/D-alanyl-D-alanine-endopeptidase [K07259; EC 3.4.16.4, 3.4.21.-]
- HGR01_11795: D-alanyl-D-alanine carboxypeptidase family protein [K07260; EC 3.4.17.14]
- psb27 (HGR01_07360): (GenBank) photosystem II protein Psb27 [K08902]
- psb28 (HGR01_33970): (GenBank) photosystem II reaction center protein Psb28 [K08903]
- psb28 (HGR01_34645): (GenBank) photosystem II reaction center protein Psb28 [K08904]
- HGR01_20555: c-type cytochrome [K08906]
- HGR01_25225: c-type cytochrome [K08906]
- HGR01_29365: c-type cytochrome [K08906]
- HGR01_33310: c-type cytochrome [K08906]
- HGR01_29215: DUF1702 family protein [K21161]
- HGR01_29210: CRTAC1 family protein [K21162]
- HGR01_29205: enediyne biosynthesis protein UnbU [K21163]

This pathway is Metabolic pathways - Tolypothrix sp. PCC 7712.
KEGG pathway toz01100

Modules complete in this genome
- Lysine biosynthesis, DAP aminotransferase pathway, aspartate => lysine (M00527)
- Tocopherol/tocotorienol biosynthesis, homogentisate + phytyl/geranylgeranyl-PP => tocopherol/tocotorienol (M00112)
- Cysteine biosynthesis, serine => cysteine (M00021)
- Tryptophan biosynthesis, chorismate => tryptophan (M00023)
- C10-C20 isoprenoid biosynthesis, bacteria (M00364)
- Ornithine biosynthesis, glutamate => ornithine (M00028)
- De novo purine biosynthesis, PRPP + glutamine => IMP (M00048)
- Adenine ribonucleotide biosynthesis, IMP => ADP,ATP (M00049)
- Guanine ribonucleotide biosynthesis, IMP => GDP,GTP (M00050)
- Pyrimidine ribonucleotide biosynthesis, UMP => UDP/UTP,CDP/CTP (M00052)
- beta-Oxidation, acyl-CoA synthesis (M00086)
- Polyamine biosynthesis, arginine => agmatine => putrescine => spermidine (M00133)
- NAD(P)H:quinone oxidoreductase, chloroplasts and cyanobacteria (M00145)
- Citrate cycle, first carbon oxidation, oxaloacetate => 2-oxoglutarate (M00010)
- Glycolysis, core module involving three-carbon compounds (M00002)
- Pentose phosphate pathway (Pentose phosphate cycle) (M00004)
- PRPP biosynthesis, ribose-5P => PRPP (M00005)
- Pentose phosphate pathway, oxidative phase, glucose-6P => ribulose-5P (M00006)
- Glycolysis (Embden-Meyerhof pathway), glucose => pyruvate (M00001)
- NAD biosynthesis, aspartate => quinolinate => NAD (M00115)
- Pentose phosphate pathway, non-oxidative phase, fructose-6P => ribose-5P (M00007)
- Proline biosynthesis, glutamate => proline (M00015)
- Threonine biosynthesis, aspartate => homoserine => threonine (M00018)
- Coenzyme A biosynthesis, pantothenate => CoA (M00120)
- Heme biosynthesis, plants and bacteria, glutamate => heme (M00121)
- C5 isoprenoid biosynthesis, non-mevalonate pathway (M00096)
- Lycopene biosynthesis, geranylgeranyl-PP => lycopene (M00097)
- Acylglycerol degradation (M00098)
- Assimilatory sulfate reduction, sulfate => H2S (M00176)
- Cytochrome c oxidase, prokaryotes (M00155)
- UDP-Glc biosynthesis, Glc => UDP-Glc (M00549)
- Glycine cleavage system (M00621)
- Assimilatory nitrate reduction, nitrate => ammonia (M00531)
- Trehalose biosynthesis, D-glucose-1P => trehalose (M00565)
- F-type ATPase, prokaryotes and chloroplasts (M00157)
- Cytochrome b6f complex (M00162)
- Leucine biosynthesis, 2-oxoisovalerate => 2-oxoisocaproate (M00432)
- Fatty acid biosynthesis, initiation (M00082)
- Fatty acid biosynthesis, elongation (M00083)
- Photosystem II (M00161)
- CAM (Crassulacean acid metabolism), dark (M00168)
- Pyruvate oxidation, pyruvate => acetyl-CoA (M00307)
- Photosystem I (M00163)
- Reductive pentose phosphate cycle (Calvin cycle) (M00165)
- Arginine biosynthesis, ornithine => arginine (M00844)
- dTDP-L-Rha biosynthesis, Glc-1P => dTDP-L-Rha (M00793)
- Glycogen biosynthesis, glucose-1P => glycogen/starch (M00854)
- Lipoic acid biosynthesis, plants and bacteria, octanoyl-ACP => dihydrolipoyl-E2/H (M00881)
- Molybdenum cofactor biosynthesis, GTP => molybdenum cofactor (M00880)
- Proline degradation, proline => glutamate (M00970)
- Phylloquinone biosynthesis, chorismate (+ phytyl-PP) => phylloquinol (M00932)
- UDP-GlcNAc biosynthesis, prokaryotes, Fru-6P => UDP-GlcNAc (M00909)
- Adenine ribonucleotide degradation, AMP => Urate (M00958)
- Biotin biosynthesis, BioU pathway, pimeloyl-ACP/CoA => biotin (M00950)
- UDP-MurNAc biosynthesis, Fru-6P => UDP-MurNAc (M00995)
- GDP-L-Fuc biosynthesis, GDP-Man => GDP-L-Fuc (M01016)
- PreQ1 biosynthesis, GTP => 7-Aminomethyl-7-deazaguanine (M00988)
- Ornithine-ammonia cycle (M00978)
- GDP-D-Rha4N biosynthesis, Fru-6P => GDP-D-Rha4N (M01006)
- UDP-Galf biosynthesis, UDP-Glc => UDP-Galf (M01004)
- Zeaxanthin biosynthesis, lycopene => beta-carotene => zeaxanthin (M01045)
- GDP-Man biosynthesis, Fru-6P => GDP-Man (M01000)
